Path2Models BMID000000142599: Reactions with no subsystem (part 5 of 6)
Organism: Gluconacetobacter diazotrophicus (strain ATCC 49037 / DSM 5601 / PAl5)
833 reactions and 669 genes.

555. RXN-14014
   (4S)-4-hydroxy-2,3,4,5-tetrahydro-(2S)-dipicolinate + NADPH + H(+) <-> (S)-2,3,4,5-tetrahydrodipicolinate(2-) + NADP(+) + H2O  (intracellular)
   Genes: MetaCyc_GJPS_1282_MONOMER

556. reduced-riboflavin:NADP+ oxidoreductase (MNXR2261_i), EC 1.5.1.30, 1.5.1.41
   2 H(+) + riboflavin + NADPH <-> H(+) + reduced riboflavin + NADP(+)  (intracellular)
   Genes: MetaCyc_GJPS_1266_MONOMER

557. MNXR64075_i, EC 1.1.1.100
   H(+) + a cis,cis-delta11,23-3-oxo-C42:2-[acp] + NADPH <-> a cis,cis-delta11,23-3-hydroxyC42:2-[acp] + NADP(+)  (intracellular)
   Genes: MetaCyc_GJPS_228_MONOMER or MetaCyc_GJPS_238_MONOMER or MetaCyc_GJPS_268_MONOMER or MetaCyc_GJPS_1923_MONOMER or MetaCyc_GJPS_2679_MONOMER or MetaCyc_GJPS_2810_MONOMER or MetaCyc_GJPS_2990_MONOMER or MetaCyc_GJPS_3053_MONOMER

558. MNXR3146_i, EC 1.1.1.86
   H(+) + (S)-2-hydroxy-2-ethyl-3-oxobutanoate + NADPH <-> (2R,3R)-2,3-dihydroxy-3-methylpentanoate + NADP(+)  (intracellular)
   Genes: MetaCyc_GJPS_24_MONOMER

559. MNXR64058_i, EC 1.1.1.100
   H(+) + a cis,cis-delta5,17-3-oxo-C36:2-[acp] + NADPH <-> a cis,cis-delta5,17-3-hydroxyC36:2[acp] + NADP(+)  (intracellular)
   Genes: MetaCyc_GJPS_228_MONOMER or MetaCyc_GJPS_238_MONOMER or MetaCyc_GJPS_268_MONOMER or MetaCyc_GJPS_1923_MONOMER or MetaCyc_GJPS_2679_MONOMER or MetaCyc_GJPS_2810_MONOMER or MetaCyc_GJPS_2990_MONOMER or MetaCyc_GJPS_3053_MONOMER

560. MNXR64025_i, EC 1.1.1.100
   H(+) + a cis,cis-delta17,35-3-oxo-C54:2-[acp] + NADPH <-> a cis,cis-delta17,35-3-hydroxyC54:2-[acp] + NADP(+)  (intracellular)
   Genes: MetaCyc_GJPS_228_MONOMER or MetaCyc_GJPS_238_MONOMER or MetaCyc_GJPS_268_MONOMER or MetaCyc_GJPS_1923_MONOMER or MetaCyc_GJPS_2679_MONOMER or MetaCyc_GJPS_2810_MONOMER or MetaCyc_GJPS_2990_MONOMER or MetaCyc_GJPS_3053_MONOMER

561. MNXR61744_i, EC 3.4.11.18
   H2O + a protein with N-terminal methionine <-> L-methionine zwitterion + a peptide  (intracellular)
   Genes: MetaCyc_GJPS_3531_MONOMER

562. MNXR61808_i, EC 3.4.24.56
   polypeptide <-> a peptide  (intracellular)
   Genes: MetaCyc_GJPS_3510_MONOMER

563. MNXR61741_i, EC 3.4.11.-, 3.4.11.13, 3.4.11.22, 3.4.11.23
   H2O + protein polypeptide chain <-> an L-amino acid + a peptide  (intracellular)
   Genes: MetaCyc_GJPS_1491_MONOMER or MetaCyc_GJPS_1637_MONOMER or MetaCyc_GJPS_2419_MONOMER

564. MNXR61739_i, EC 3.4.11.1, 3.4.11.14, 3.4.11.16, 3.4.11.9, 3.4.16.5, 3.4.17.1, 3.4.17.18, 3.4.17.19
   H2O + a peptide <-> an L-amino acid + a peptide  (intracellular)
   Genes: MetaCyc_GJPS_1491_MONOMER or MetaCyc_GJPS_1637_MONOMER or MetaCyc_GJPS_2065_MONOMER or MetaCyc_GJPS_2419_MONOMER or MetaCyc_GJPS_3379_MONOMER

565. MNXR61958_i, EC 2.3.2.2
   5-L-glutamyl amino acid + a peptide <-> a (5-L-glutamyl)-L-peptide + an L-amino acid  (intracellular)
   Genes: MetaCyc_GJPS_2033_MONOMER or MetaCyc_GJPS_2337_MONOMER or MetaCyc_GJPS_3530_MONOMER

566. MNXR61747_i, EC 3.4.11.5
   L-proline + a peptide <-> a L-prolyl peptide + H2O  (intracellular)
   Genes: MetaCyc_GJPS_2396_MONOMER

567. MNXR61756_i, EC 3.4.14.2, 3.4.14.4, 3.4.15.1, 3.4.15.4, 3.4.15.5
   H2O + oligopeptide <-> a peptide + dipeptide  (intracellular)
   Genes: MetaCyc_GJPS_2624_MONOMER

568. MNXR61757_i, EC 3.4.14.5
   H2O + polypeptide <-> a peptide + dipeptide  (intracellular)
   Genes: MetaCyc_GJPS_834_MONOMER

569. MNXR61809_i, EC 3.4.24.57
   H2O + a O-sialoglycoprotein <-> a peptide  (intracellular)
   Genes: MetaCyc_GJPS_1417_MONOMER or MetaCyc_GJPS_2108_MONOMER

570. MNXR61742_i, EC 3.4.11.15, 3.4.11.20, 3.4.11.21, 3.4.11.3, 3.4.11.6, 3.4.18.1, 3.4.21.-, 3.4.21.1, 3.4.21.10, 3.4.21.100, 3.4.21.102, 3.4.21.103, 3.4.21.106, 3.4.21.107, 3.4.21.108, 3.4.21.109, 3.4.21.112, 3.4.21.117, 3.4.21.118, 3.4.21.12, 3.4.21.19, 3.4.21.2, 3.4.21.20, 3.4.21.25, 3.4.21.26, 3.4.21.3, 3.4.21.34, 3.4.21.35, 3.4.21.36, 3.4.21.37, 3.4.21.39, 3.4.21.4, 3.4.21.48, 3.4.21.49, 3.4.21.50, 3.4.21.53, 3.4.21.57, 3.4.21.59, 3.4.21.61, 3.4.21.62, 3.4.21.63, 3.4.21.64, 3.4.21.65, 3.4.21.66, 3.4.21.67, 3.4.21.70, 3.4.21.71, 3.4.21.76, 3.4.21.78, 3.4.21.79, 3.4.21.80, 3.4.21.81, 3.4.21.82, 3.4.21.90, 3.4.21.91, 3.4.21.92, 3.4.21.93, 3.4.21.94, 3.4.21.96, 3.4.21.97, 3.4.21.99, 3.4.22.1, 3.4.22.10, 3.4.22.15, 3.4.22.16, 3.4.22.2, 3.4.22.25, 3.4.22.27, 3.4.22.3, 3.4.22.30, 3.4.22.31, 3.4.22.32, 3.4.22.33, 3.4.22.34, 3.4.22.35, 3.4.22.37, 3.4.22.38, 3.4.22.39, 3.4.22.41, 3.4.22.42, 3.4.22.43, 3.4.22.44, 3.4.22.46, 3.4.22.47, 3.4.22.48, 3.4.22.50, 3.4.22.51, 3.4.22.52, 3.4.22.6, 3.4.22.67, 3.4.22.7, 3.4.22.8, 3.4.23.1, 3.4.23.12, 3.4.23.16, 3.4.23.18, 3.4.23.19, 3.4.23.2, 3.4.23.20, 3.4.23.21, 3.4.23.22, 3.4.23.23, 3.4.23.24, 3.4.23.25, 3.4.23.26, 3.4.23.28, 3.4.23.29, 3.4.23.3, 3.4.23.30, 3.4.23.31, 3.4.23.32, 3.4.23.34, 3.4.23.40, 3.4.23.41, 3.4.23.42, 3.4.23.44, 3.4.23.47, 3.4.23.49, 3.4.23.5, 3.4.24.1, 3.4.24.11, 3.4.24.12, 3.4.24.15, 3.4.24.17, 3.4.24.18, 3.4.24.20, 3.4.24.21, 3.4.24.22, 3.4.24.23, 3.4.24.24, 3.4.24.25, 3.4.24.26, 3.4.24.27, 3.4.24.28, 3.4.24.29, 3.4.24.30, 3.4.24.31, 3.4.24.33, 3.4.24.34, 3.4.24.35, 3.4.24.36, 3.4.24.37, 3.4.24.38, 3.4.24.39, 3.4.24.40, 3.4.24.41, 3.4.24.42, 3.4.24.43, 3.4.24.44, 3.4.24.45, 3.4.24.46, 3.4.24.47, 3.4.24.48, 3.4.24.49, 3.4.24.50, 3.4.24.51, 3.4.24.52, 3.4.24.53, 3.4.24.54, 3.4.24.6, 3.4.24.60, 3.4.24.61, 3.4.24.62, 3.4.24.63, 3.4.24.65, 3.4.24.66, 3.4.24.67, 3.4.24.69, 3.4.24.72, 3.4.24.73, 3.4.24.74, 3.4.24.78, 3.4.24.81, 3.4.24.83, 3.4.24.85, 3.4.25.1, 5.3.4.1
   protein polypeptide chain <-> a peptide  (intracellular)
   Genes: MetaCyc_GJPS_1325_MONOMER or MetaCyc_GJPS_478_MONOMER or MetaCyc_GJPS_782_MONOMER or MetaCyc_GJPS_1481_MONOMER or MetaCyc_GJPS_1548_MONOMER or MetaCyc_GJPS_3720_MONOMER or MetaCyc_GJPS_3094_MONOMER

571. MNXR61807_i, EC 3.4.24.-, 3.4.24.55, 3.4.24.76, 3.4.24.77
   H2O + protein polypeptide chain <-> a peptide  (intracellular)
   Genes: MetaCyc_GJPS_478_MONOMER or MetaCyc_GJPS_782_MONOMER or MetaCyc_GJPS_1481_MONOMER or MetaCyc_GJPS_1548_MONOMER or MetaCyc_GJPS_3720_MONOMER

572. MNXR61783_i, EC 3.4.21.83, 3.4.24.16, 3.4.24.70
   oligopeptide <-> a peptide  (intracellular)
   Genes: MetaCyc_GJPS_478_MONOMER or MetaCyc_GJPS_782_MONOMER or MetaCyc_GJPS_1481_MONOMER or MetaCyc_GJPS_1548_MONOMER or MetaCyc_GJPS_3124_MONOMER or MetaCyc_GJPS_3720_MONOMER

573. MNXR61786_i, EC 3.4.21.89
   H2O + a peptide with a leader sequence <-> a leader sequence + a peptide  (intracellular)
   Genes: MetaCyc_GJPS_2193_MONOMER or MetaCyc_GJPS_3572_MONOMER

574. MNXR22348_i
   NADH(2-) + H2O <-> (6S)-6beta-hydroxy-1,4,5,6-tetrahydronicotinamide adenine dinucleotide  (intracellular)

575. MNXR22349_i
   NADH(2-) + H2O <-> (6R)-6beta-hydroxy-1,4,5,6-tetrahydronicotinamide adenine dinucleotide  (intracellular)

576. MNXR11510_i, EC 6.3.4.6
   2 H(+) + urea-1-carboxylate + ADP + phosphate <-> urea + CO(2) + H2O + ATP  (intracellular)

577. MNXR63219_i
   H(+) + a 2(R)-hydroperoxy fatty acid <-> CO(2) + H2O + fatty aldehyde  (intracellular)

578. MNXR24112_i, EC 1.2.4.1
   H(+) + pyruvate + a [pyruvate dehydrogenase E2 protein] N6-lipoyl-L-lysine <-> CO(2) + a [pyruvate dehydrogenase E2 protein] N6-S-acetyldihydrolipoyl-L-lysine  (intracellular)
   Genes: MetaCyc_GJPS_178_MONOMER or MetaCyc_GJPS_1753_MONOMER or MetaCyc_GJPS_1754_MONOMER or MetaCyc_GJPS_1976_MONOMER or MetaCyc_GJPS_1977_MONOMER

579. MNXR62612_i
   Thiamine diphosphate + a [pyruvate dehydrogenase E2 protein] N6-S-acetyldihydrolipoyl-L-lysine <-> a [pyruvate dehydrogenase E2 protein] N6-lipoyl-L-lysine + 2-Hydroxyethyl-ThPP  (intracellular)
   Genes: MetaCyc_GJPS_178_MONOMER or MetaCyc_GJPS_1753_MONOMER or MetaCyc_GJPS_1754_MONOMER or MetaCyc_GJPS_1976_MONOMER or MetaCyc_GJPS_1977_MONOMER

580. 2-Acetolactate pyruvate-lyase (carboxylating) (MNXR56370_i), EC 2.2.1.6
   pyruvate + 2-Hydroxyethyl-ThPP <-> H(+) + 2-acetyllactate + Thiamine diphosphate  (intracellular)
   Genes: ilvB or ilvN

581. MNXR62388_i, EC 2.3.1.180
   a 3-oxo-glutaryl-[acp] methyl ester + CoA + CO(2) <-> a malonyl-[acp] + malonyl-CoA methyl ester  (intracellular)

582. MNXR62231_i
   2-Hydroxymuconate semialdehyde + CO(2) <-> H(+) + H(+) + 2-hydroxy-5-carboxymuconate-6-semialdehyde  (intracellular)

583. MNXR63715_i, EC 2.5.1.39
   4-hydroxybenzoate + all-trans-Heptaprenyl diphosphate <-> diphosphate(3-) + 3-heptaprenyl-4-hydroxybenzoate  (intracellular)
   Genes: MetaCyc_GJPS_3311_MONOMER

584. MNXR56197_i, EC 2.5.1.39
   H(+) + diphosphate(3-) + 3-decaprenyl-4-hydroxybenzoate <-> 4-hydroxybenzoate + all-trans-decaprenyl diphosphate  (intracellular)
   Genes: MetaCyc_GJPS_3311_MONOMER

585. MNXR21421_i, EC 2.5.1.39
   4-hydroxybenzoate + a polyisoprenyl diphosphate <-> diphosphate(3-) + a 4-hydroxy-3-polyprenylbenzoate  (intracellular)
   Genes: MetaCyc_GJPS_3311_MONOMER

586. MNXR62726_i, EC 6.2.1.3
   diphosphate(3-) + AMP + eicosapentaenoyl-CoA <-> CoA + all-cis-5,8,11,14,17-icosapentaenoate + ATP  (intracellular)
   Genes: MetaCyc_GJPS_2972_MONOMER

587. MNXR62670_i, EC 6.2.1.3
   2 H(+) + 3-oxocholest-4-en-26-oate + CoA + ATP <-> diphosphate(3-) + AMP + 3-oxocholest-4-en-26-oyl-CoA  (intracellular)
   Genes: MetaCyc_GJPS_2972_MONOMER

588. MNXR55347_i, EC 6.2.1.3
   diphosphate(3-) + AMP + α-linolenoyl-CoA <-> CoA + ATP + alpha-linolenate  (intracellular)
   Genes: MetaCyc_GJPS_2972_MONOMER

589. MNXR22341_i, EC 6.2.1.3
   diphosphate(3-) + AMP + 3-[(3aS,4S,7aS)-7a-methyl-1,5-dioxo-octahydro-1H-inden-4-yl]propanoyl-CoA <-> CoA + ATP + 9,17-dioxo-1,2,3,4,10,19-hexanorandrostan-5-oate  (intracellular)
   Genes: MetaCyc_GJPS_2972_MONOMER

590. MNXR64141_i, EC 6.2.1.-
   diphosphate(3-) + AMP + a 3-methyl-branched 2,3,4-saturated fatty acyl-CoA <-> CoA + ATP + a 3-methyl-branched 2,3,4-saturated fatty acid  (intracellular)
   Genes: MetaCyc_GJPS_2972_MONOMER

591. MNXR2015_i, EC 6.2.1.3
   diphosphate(3-) + AMP + linoleoyl-CoA(4-) <-> CoA + linoleate + ATP  (intracellular)
   Genes: MetaCyc_GJPS_2972_MONOMER

592. RXN66-483
   a 2-methyl branched 2,3,4-saturated fatty acid: + CoA + ATP <-> a 2-methyl branched 2,3,4-saturated fatty acyl-CoA: + diphosphate(3-) + AMP  (intracellular)
   Genes: MetaCyc_GJPS_2972_MONOMER

593. MNXR2041_i, EC 6.2.1.2, 6.2.1.3
   diphosphate(3-) + AMP + octanoyl-CoA(4-) <-> CoA + ATP + octanoate  (intracellular)
   Genes: MetaCyc_GJPS_2972_MONOMER

594. MNXR24856_i, EC 6.3.2.19
   ATP + a [protein]-L-lysine + a ubiquitin <-> diphosphate(3-) + AMP + a protein-N-ubiquityl-lysine  (intracellular)
   Genes: MetaCyc_GJPS_130_MONOMER or MetaCyc_GJPS_2932_MONOMER

595. MNXR63935_i, EC 2.5.1.75
   Dimethylallyl diphosphate + polynucleotide <-> diphosphate(3-) + a tRNA containing N6-dimethylallyladenosine  (intracellular)
   Genes: MetaCyc_GJPS_21_MONOMER

596. MNXR55232_i
   2-Amino-4-hydroxy-6-hydroxymethyl-7,8-dihydropteridine diphosphate + 4-(β-D-ribofuranosyl)aminobenzene-5'-phosphate <-> 2 H(+) + diphosphate(3-) + 7,8-H2pterin-6-yl-methyl-4-(β-D-ribofuranosyl)aminobenzene 5'-phosphate  (intracellular)
   Genes: MetaCyc_GJPS_822_MONOMER

597. MNXR63196_i, EC 6.3.4.19
   2 H(+) + diphosphate(3-) + AMP + a [tRNAIle2]-2-lysidine34 <-> a [tRNAIle2]-cytidine34 + ATP + L-lysinium(1+)  (intracellular)
   Genes: MetaCyc_GJPS_820_MONOMER

598. MNXR63924_i, EC 2.4.1.-
   2 H(+) + diphosphate(3-) + AMP + glutamyl-queuosine at position 34 of a tRNAAsp <-> ATP + L-glutamate + queuosine at position 34 of a tRNAAsp  (intracellular)
   Genes: MetaCyc_GJPS_3181_MONOMER

599. MNXR37108_i, EC 6.3.2.17
   a tetrahydrofolate-glutamate + ATP + L-glutamate <-> a tetrahydrofolate-glutamate + ADP + phosphate  (intracellular)
   Genes: MetaCyc_GJPS_1274_MONOMER

600. MNXR37110_i, EC 6.3.2.17
   ATP + an N10-formyl-tetrahydrofolate + L-glutamate <-> ADP + an N10-formyl-tetrahydrofolate + phosphate  (intracellular)

601. MNXR37935_i, EC 6.3.2.17
   a 5,10-methylene-tetrahydrofolate + ATP + L-glutamate <-> a 5,10-methylene-tetrahydrofolate + ADP + phosphate  (intracellular)

602. MNXR35949_i, EC 3.4.19.9
   H2O + a glutathione-toxin conjugate <-> a [Cys-Gly]-S-conjugate + L-glutamate  (intracellular)
   Genes: MetaCyc_GJPS_2033_MONOMER or MetaCyc_GJPS_2337_MONOMER or MetaCyc_GJPS_3530_MONOMER

603. MNXR62077_i, EC 6.2.1.17
   diphosphate(3-) + AMP + propanoyl-CoA <-> CoA + ATP + propionate  (intracellular)
   Genes: MetaCyc_GJPS_3812_MONOMER

604. Deoxynucleoside triphosphate:DNA deoxynucleotidyltransferase (MNXR59141_i), EC 2.7.7.31, 2.7.7.49, 2.7.7.7
   2'-deoxyribonucleoside triphosphate + DNA <-> diphosphate(3-) + DNA  (intracellular)
   Genes: MetaCyc_GJPS_109_MONOMER or MetaCyc_GJPS_110_MONOMER or MetaCyc_GJPS_843_MONOMER or MetaCyc_GJPS_1805_MONOMER or MetaCyc_GJPS_2436_MONOMER or MetaCyc_GJPS_2927_MONOMER or MetaCyc_GJPS_3071_MONOMER or MetaCyc_GJPS_3377_MONOMER or MetaCyc_GJPS_3527_MONOMER or MetaCyc_GJPS_3597_MONOMER

605. MNXR61655_i, EC 3.1.26.4
   H2O + a RNA-DNA hybrid <-> DNA + a nucleoside monophosphate  (intracellular)
   Genes: MetaCyc_GJPS_3154_MONOMER or MetaCyc_GJPS_3422_MONOMER

606. MNXR37944_i, EC 3.1.13.1
   a tRNA precursor with a 5' extension and a long 3' trailer <-> a tRNA precursor with a 5' extension + a nucleoside monophosphate  (intracellular)
   Genes: MetaCyc_GJPS_44_MONOMER

607. MNXR37999_i, EC 2.7.7.56
   ribonucleoside diphosphate + a tRNA precursor with a 5' extension <-> a tRNA precursor with a 5' extension and a short 3' extension + phosphate  (intracellular)
   Genes: MetaCyc_GJPS_1401_MONOMER or MetaCyc_GJPS_3414_MONOMER

608. MNXR38001_i, EC 3.1.13.5
   a tRNA precursor with a 5' extension and a short 3' extension <-> a tRNA precursor with a 5' extension + a nucleoside monophosphate  (intracellular)
   Genes: MetaCyc_GJPS_709_MONOMER or MetaCyc_GJPS_2153_MONOMER

609. MNXR24308_i, EC 3.1.26.5
   a tRNA precursor with a 5' extension <-> a single-stranded RNA + an uncharged tRNA  (intracellular)
   Genes: MetaCyc_GJPS_1374_MONOMER or MetaCyc_GJPS_1461_MONOMER or MetaCyc_GJPS_3854_MONOMER

610. MNXR19661_i, EC 3.1.26.12
   RNase E degradation substrate mRNA <-> a single-stranded RNA  (intracellular)
   Genes: MetaCyc_GJPS_1374_MONOMER or MetaCyc_GJPS_1461_MONOMER or MetaCyc_GJPS_2384_MONOMER or MetaCyc_GJPS_3854_MONOMER

611. MNXR24321_i, EC 3.1.26.12
   RNase E mRNA processing substrate <-> RNase E processing product mRNA + a single-stranded RNA  (intracellular)
   Genes: MetaCyc_GJPS_1374_MONOMER or MetaCyc_GJPS_1461_MONOMER or MetaCyc_GJPS_2384_MONOMER or MetaCyc_GJPS_3854_MONOMER

612. MNXR19665_i, EC 3.1.26.5
   a tRNA precursor with a 5' extension and a short 3' extension <-> a single-stranded RNA + a tRNA precursor with a short 3' extension  (intracellular)
   Genes: MetaCyc_GJPS_1374_MONOMER or MetaCyc_GJPS_1461_MONOMER or MetaCyc_GJPS_2176_MONOMER or MetaCyc_GJPS_3854_MONOMER

613. MNXR24322_i, EC 3.1.26.12
   5S rRNA + 2 a single-stranded RNA <-> 9S rRNA  (intracellular)
   Genes: MetaCyc_GJPS_1374_MONOMER or MetaCyc_GJPS_1461_MONOMER or MetaCyc_GJPS_2384_MONOMER or MetaCyc_GJPS_3854_MONOMER

614. MNXR19663_i, EC 3.1.26.3
   RNase III mRNA processing substrate <-> RNase III processing product mRNA + 2 a single-stranded RNA  (intracellular)
   Genes: MetaCyc_GJPS_1374_MONOMER or MetaCyc_GJPS_1461_MONOMER or MetaCyc_GJPS_2192_MONOMER or MetaCyc_GJPS_3854_MONOMER

615. MNXR24323_i, EC 3.1.26.12
   RNase G degradation substrate mRNA <-> 2 a single-stranded RNA  (intracellular)
   Genes: MetaCyc_GJPS_1374_MONOMER or MetaCyc_GJPS_1461_MONOMER or MetaCyc_GJPS_2384_MONOMER or MetaCyc_GJPS_3854_MONOMER

616. MNXR38000_i, EC 2.7.7.56
   ribonucleoside diphosphate + an uncharged tRNA <-> a tRNA precursor with a short 3' extension + phosphate  (intracellular)
   Genes: MetaCyc_GJPS_1401_MONOMER or MetaCyc_GJPS_3414_MONOMER

617. MNXR38002_i, EC 3.1.13.5
   a tRNA precursor with a short 3' extension <-> an uncharged tRNA + a nucleoside monophosphate  (intracellular)
   Genes: MetaCyc_GJPS_709_MONOMER or MetaCyc_GJPS_2153_MONOMER

618. MNXR37948_i, EC 3.1.11.-
   DNA <-> a nucleoside monophosphate  (intracellular)
   Genes: MetaCyc_GJPS_109_MONOMER or MetaCyc_GJPS_843_MONOMER or MetaCyc_GJPS_3011_MONOMER

619. MNXR36846_i, EC 3.1.11.2
   DNA <-> DNA + a nucleoside monophosphate  (intracellular)
   Genes: MetaCyc_GJPS_1850_MONOMER or MetaCyc_GJPS_2266_MONOMER

620. MNXR61640_i, EC 3.1.13.5
   a nucleoside monophosphate + polynucleotide <-> a tRNA precursor  (intracellular)
   Genes: MetaCyc_GJPS_709_MONOMER or MetaCyc_GJPS_2153_MONOMER

621. MNXR61634_i, EC 3.1.11.1
   H2O + DNA <-> DNA + a nucleoside monophosphate  (intracellular)
   Genes: MetaCyc_GJPS_2938_MONOMER

622. RXN0-7023
   RNase R degradation substrate RNA: + H2O <-> a nucleoside monophosphate + a diribonucleotide:  (intracellular)
   Genes: MetaCyc_GJPS_44_MONOMER

623. 5'-ribonucleotide phosphohydrolase (MNXR36394_i), EC 3.1.3.31, 3.1.3.5
   H2O + a nucleoside monophosphate <-> ribonucleoside + phosphate  (intracellular)
   Genes: MetaCyc_GJPS_2021_MONOMER

624. MNXR36848_i, EC 3.1.13.1
   a nucleoside monophosphate <-> RNase II degradation substrate mRNA  (intracellular)
   Genes: MetaCyc_GJPS_1374_MONOMER or MetaCyc_GJPS_1461_MONOMER or MetaCyc_GJPS_3854_MONOMER

625. MNXR37998_i, EC 3.1.13.1
   a tRNA precursor with a 5' extension and a long 3' trailer <-> a tRNA precursor with a 5' extension and a short 3' extension + a nucleoside monophosphate  (intracellular)
   Genes: MetaCyc_GJPS_1374_MONOMER or MetaCyc_GJPS_1461_MONOMER or MetaCyc_GJPS_3854_MONOMER

626. MNXR24313_i, EC 3.1.26.12
   a polycistronic tRNA precursor <-> a tRNA precursor with a 5' extension and a short 3' extension + a polycistronic tRNA precursor  (intracellular)
   Genes: MetaCyc_GJPS_1374_MONOMER or MetaCyc_GJPS_1461_MONOMER or MetaCyc_GJPS_2384_MONOMER or MetaCyc_GJPS_3854_MONOMER

627. MNXR24306_i, EC 3.1.26.12
   a polycistronic tRNA precursor <-> a polycistronic tRNA precursor + a tRNA precursor with a 5' extension and a long 3' trailer  (intracellular)
   Genes: MetaCyc_GJPS_1374_MONOMER or MetaCyc_GJPS_1461_MONOMER or MetaCyc_GJPS_2384_MONOMER or MetaCyc_GJPS_3854_MONOMER

628. MNXR61637_i, EC 3.1.11.6
   H2O + single-stranded DNA <-> a single-stranded oligodeoxyribonucleotide + a nucleoside monophosphate  (intracellular)
   Genes: MetaCyc_GJPS_1896_MONOMER or MetaCyc_GJPS_3579_MONOMER

629. MNXR61647_i, EC 3.1.21.7
   H2O + DNA <-> a 5'-phospho terminated DNA + a 3'-hydroxy terminated DNA  (intracellular)
   Genes: MetaCyc_GJPS_1835_MONOMER

630. MNXR36914_i, EC 3.2.2.23
   DNA + 2,6-diamino-5-formamido-4-hydroxypyrimidine <-> a DNA containing ring-opened 7-methylguanine + H2O  (intracellular)
   Genes: MetaCyc_GJPS_1802_MONOMER

631. diphosphate phosphohydrolase (MNXR4373_i), EC 3.6.1.1
   H(+) + 2 phosphate <-> diphosphate(3-) + H2O  (intracellular)
   Genes: MetaCyc_GJPS_3551_MONOMER

632. MNXR20176_i, EC 6.3.4.15
   a biotinylated [BCCP monomer] + diphosphate(3-) + AMP <-> a [biotin-carboxyl-carrier protein monomer] + ATP + biotin  (intracellular)
   Genes: MetaCyc_GJPS_3077_MONOMER

633. MNXR63945_i, EC 3.1.7.2
   H(+) + diphosphate(3-) + GTP <-> H(+) + guanosine 3'-diphosphate 5'-triphosphate + H2O  (intracellular)
   Genes: MetaCyc_GJPS_2195_MONOMER

634. MNXR9881_i, EC 3.6.1.5
   2 H2O + CTP(3-) <-> H(+) + 2 H(+) + CMP + 2 phosphate  (intracellular)

635. glycinamide ribonucleotide transformylase (MNXR2552_i), EC 2.1.2.-
   H(+) + N(2)-formyl-N(1)-(5-phospho-D-ribosyl)glycinamide(2-) + ADP + phosphate <-> ATP + formate + N(1)-(5-phospho-D-ribosyl)glycinamide(1-)  (intracellular)
   Genes: MetaCyc_GJPS_2050_MONOMER

636. GTP 7,8-8,9-dihydrolase (MNXR2834_i), EC 3.5.4.16
   H2O + GTP <-> H(+) + formate + 7,8-dihydroneopterin 3'-triphosphate(4-)  (intracellular)
   Genes: MetaCyc_GJPS_788_MONOMER

637. Formyl-L-methionyl peptide amidohydrolase (MNXR7342_i), EC 3.5.1.88
   H2O + formyl-L-methionyl peptide <-> H(+) + formate + methionyl peptide  (intracellular)
   Genes: MetaCyc_GJPS_2166_MONOMER or MetaCyc_GJPS_3137_MONOMER

638. MNXR22864_i
   H2O + formyl-isoglutamine <-> formate + L-isoglutamine  (intracellular)

639. MNXR62026_i, EC 2.1.2.9
   (6S)-5,6,7,8-tetrahydrofolate + N-formylmethionyl-tRNA(fMet) <-> 10-formyltetrahydrofolate(2-) + L-methionyl-tRNA(fMet)  (intracellular)
   Genes: MetaCyc_GJPS_2167_MONOMER

640. MNXR63618_i
   H(+) + ascorbate + AH2 <-> L-sorbosone 1,4-lactone + an oxidized electron acceptor  (intracellular)
   Genes: MetaCyc_GJPS_581_MONOMER or MetaCyc_GJPS_3826_MONOMER

641. MNXR63617_i
   L-xylo-hexos-2-ulose <-> L-sorbosone 1,4-lactone  (intracellular)

642. MNXR62000_i
   pyruvate + AH2 <-> (S)-lactate + an oxidized electron acceptor  (intracellular)
   Genes: MetaCyc_GJPS_315_MONOMER

643. MNXR62777_i, EC 1.3.99.-
   H(+) + AH2 + N-methylmyosmine <-> (S)-nicotine + an oxidized electron acceptor  (intracellular)

644. MNXR62780_i
   H2O + an oxidized electron acceptor + 4-oxo-4-(pyridin-3-yl)butanoate <-> AH2 + 4-(6-hydroxypyridin-3-yl)-4-oxobutanoate  (intracellular)

645. MNXR61999_i, EC 1.1.2.3
   (S)-lactate + 2 ferricytochrome c <-> 2 a reduced c-type cytochrome + pyruvate  (intracellular)
   Genes: MetaCyc_GJPS_315_MONOMER

646. MNXR61446_i, EC 1.1.2.5
   2 H(+) + 2 a reduced cytochrome c-553 + pyruvate <-> 2 an oxidized cytochrome c-553 + (R)-lactate  (intracellular)
   Genes: MetaCyc_GJPS_3383_MONOMER

647. 3-mercaptopyruvate:cyanide sulfurtransferase (MNXR3449_i), EC 2.8.1.2
   H(+) + pyruvate + isothiocyanic acid <-> H(+) + 3-mercaptopyruvate + hydrogen cyanide  (intracellular)
   Genes: MetaCyc_GJPS_2005_MONOMER

648. MNXR63102_i, EC 3.2.1.21
   H2O + (R)-4-hydroxymandelonitrile beta-D-glucoside <-> beta-D-glucose + hydrogen cyanide + 4-hydroxybenzaldehyde  (intracellular)
   Genes: MetaCyc_GJPS_2431_MONOMER

649. MNXR19791_i, EC 3.2.1.74
   beta-D-glucose + a 1,4-β-D-glucan <-> a 1,4-β-D-glucan  (intracellular)
   Genes: MetaCyc_GJPS_2431_MONOMER

650. MNXR63104_i, EC 3.2.1.21
   H2O + neolinustatin <-> beta-D-glucose + lotaustralin  (intracellular)
   Genes: MetaCyc_GJPS_2431_MONOMER

651. MNXR23025_i, EC 3.2.1.21
   H2O + cis-beta-D-glucosyl-2-hydroxycinnamate <-> beta-D-glucose + cis-2-coumarate  (intracellular)
   Genes: MetaCyc_GJPS_2431_MONOMER

652. MNXR39733_i
   beta-D-glucose + alpha-maltoheptaose <-> alpha-maltohexaose + beta-maltose  (intracellular)
   Genes: MetaCyc_GJPS_554_MONOMER

653. MNXR39730_i, EC 2.4.1.25
   beta-D-glucose + alpha-maltotetraose <-> alpha-maltotriose + beta-maltose  (intracellular)
   Genes: MetaCyc_GJPS_554_MONOMER

654. MNXR62566_i, EC 2.4.1.25
   linear maltodextrin + alpha-D-glucose <-> linear maltodextrin + beta-maltose  (intracellular)
   Genes: MetaCyc_GJPS_554_MONOMER

655. MNXR61837_i, EC 5.4.99.15
   linear maltodextrin <-> a maltooligosyl-trehalose  (intracellular)
   Genes: MetaCyc_GJPS_555_MONOMER

656. MNXR61690_i, EC 3.2.1.141
   alpha,alpha-trehalose + linear maltodextrin <-> a maltooligosyl-trehalose  (intracellular)
   Genes: MetaCyc_GJPS_553_MONOMER

657. MNXR63227_i, EC 3.2.1.68
   H2O + glycogen <-> linear maltodextrin  (intracellular)
   Genes: MetaCyc_GJPS_552_MONOMER

658. MNXR39720_i, EC 3.2.1.20
   H2O + alpha-maltotriose <-> beta-maltose + alpha-D-glucose  (intracellular)

659. MNXR22483_i, EC 2.4.1.25
   a long-linear glucan + alpha-D-glucose <-> a short glucan  (intracellular)
   Genes: MetaCyc_GJPS_554_MONOMER

660. MNXR63373_i, EC 2.4.1.18
   alpha-D-glucose <-> starch  (intracellular)
   Genes: MetaCyc_GJPS_551_MONOMER

661. MNXR61970_i, EC 2.4.1.18
   alpha-D-glucose <-> glycogen  (intracellular)
   Genes: MetaCyc_GJPS_551_MONOMER

662. MNXR22897_i, EC 2.4.1.18
   glycogen <-> a glucosylated glycogenin  (intracellular)
   Genes: MetaCyc_GJPS_551_MONOMER

663. MNXR63367_i, EC 2.4.1.11
   a glucosylated glycogenin + UDP <-> a glucosylated glycogenin + UDP-D-glucose(2-)  (intracellular)
   Genes: MetaCyc_GJPS_550_MONOMER

664. MNXR61973_i, EC 2.4.1.1
   limit dextrin + alpha-D-glucose 1-phosphate(2-) <-> glycogen + phosphate  (intracellular)

665. MNXR61972_i, EC 2.4.1.21
   ADP + alpha-D-glucose <-> ADP-D-glucose + alpha-D-glucose  (intracellular)
   Genes: MetaCyc_GJPS_550_MONOMER

666. MNXR13851_i, EC 3.2.1.28
   beta-D-glucose + alpha-D-glucose <-> alpha,alpha-trehalose + H2O  (intracellular)
   Genes: MetaCyc_GJPS_1363_MONOMER

667. MNXR22870_i, EC 2.4.1.-
   H(+) + alpha,alpha-trehalose 6-phosphate(2-) + ADP <-> alpha-D-glucose 6-phosphate(2-) + ADP-D-glucose  (intracellular)
   Genes: MetaCyc_GJPS_927_MONOMER

668. MNXR61575_i, EC 2.4.1.36
   H(+) + alpha-D-glucose 6-phosphate(2-) + GDP-D-glucose <-> H(+) + GDP(2-) + alpha,alpha-trehalose 6-phosphate(2-)  (intracellular)
   Genes: MetaCyc_GJPS_927_MONOMER

669. Itaconate:CoA ligase (GDP-forming) (MNXR55661_i), EC 6.2.1.4
   H(+) + CoA + itaconate(2-) + GTP <-> itaconyl-CoA(5-) + GDP(2-) + phosphate  (intracellular)
   Genes: MetaCyc_GJPS_2998_MONOMER

670. MNXR63988_i, EC 1.17.4.-
   H2O + dGDP + an oxidized NrdH glutaredoxin-like protein <-> GDP(2-) + a reduced NrdH glutaredoxin-like protein  (intracellular)

671. MNXR63987_i, EC 1.17.4.-
   H2O + dADP + an oxidized NrdH glutaredoxin-like protein <-> ADP + a reduced NrdH glutaredoxin-like protein  (intracellular)

672. MNXR63986_i, EC 1.17.4.-
   UDP + a reduced NrdH glutaredoxin-like protein <-> H2O + dUDP + an oxidized NrdH glutaredoxin-like protein  (intracellular)

673. MNXR62119_i, EC 1.17.4.-
   CDP + an oxidized NrdH glutaredoxin-like protein <-> H2O + dCDP + a reduced NrdH glutaredoxin-like protein  (intracellular)

674. MNXR55552_i, EC 2.7.6.5
   H(+) + guanosine 3',5'-bis(diphosphate) + AMP <-> ATP + GDP(2-)  (intracellular)
   Genes: MetaCyc_GJPS_2195_MONOMER

675. MNXR62592_i, EC 2.4.1.25
   alpha-maltotriose + glucan <-> D-glucopyranose + glucan  (intracellular)
   Genes: MetaCyc_GJPS_554_MONOMER

676. D-Glucose-1-phosphate phosphohydrolase (MNXR33042_i), EC 3.1.3.10
   H2O + alpha-D-glucose 1-phosphate(2-) <-> D-glucopyranose + phosphate  (intracellular)

677. MNXR61962_i, EC 5.3.1.5
   D-glucopyranose <-> keto-D-fructose  (intracellular)
   Genes: MetaCyc_GJPS_619_MONOMER

678. MNXR36884_i, EC 3.2.1.154
   fructan + H2O <-> fructan + keto-D-fructose  (intracellular)
   Genes: MetaCyc_GJPS_483_MONOMER

679. MNXR61719_i, EC 3.2.1.65
   fructan + H2O <-> a fructooligosaccharide  (intracellular)
   Genes: MetaCyc_GJPS_483_MONOMER

680. MNXR37171_i, EC 2.4.1.10
   beta-D-glucose + fructan <-> fructan + sucrose  (intracellular)
   Genes: MetaCyc_GJPS_482_MONOMER

681. MNXR63190_i, EC 2.4.1.-
   sucrose + 1(F)-beta-D-fructosylsucrose <-> sucrose + 6G-kestotriose  (intracellular)

682. MNXR63189_i, EC 2.4.1.100
   2 1(F)-beta-D-fructosylsucrose <-> sucrose + 1,1-kestotetraose  (intracellular)

683. MNXR63188_i, EC 2.4.1.99
   beta-D-glucose + 1(F)-beta-D-fructosylsucrose <-> sucrose  (intracellular)

684. MNXR63685_i, EC 2.4.1.10
   sucrose + 6-kestotriose <-> 6,6-kestotetraose + beta-D-glucose  (intracellular)
   Genes: MetaCyc_GJPS_482_MONOMER

685. cellobiose glucohydrolase (MNXR10073_i), EC 3.2.1.108, 3.2.1.21, 3.2.1.74
   2 beta-D-glucose <-> beta-cellobiose + H2O  (intracellular)
   Genes: MetaCyc_GJPS_2431_MONOMER

686. MNXR63103_i, EC 3.2.1.21
   H2O + linustatin <-> beta-D-glucose + linamarin  (intracellular)
   Genes: MetaCyc_GJPS_2431_MONOMER

687. MNXR49061_i, EC 3.2.1.21
   beta-D-glucose + a non glucosylated glucose acceptor <-> beta-D-glucoside + H2O  (intracellular)
   Genes: MetaCyc_GJPS_2431_MONOMER

688. MNXR63192_i, EC 2.4.1.10
   beta-D-glucose + 1,6-kestotetraose <-> sucrose + 1(F)-beta-D-fructosylsucrose  (intracellular)
   Genes: MetaCyc_GJPS_482_MONOMER

689. MNXR63191_i, EC 2.4.1.10
   beta-D-glucose + 6-kestotriose <-> 2 sucrose  (intracellular)
   Genes: MetaCyc_GJPS_482_MONOMER

690. MNXR19762_i, EC 3.2.1.33
   beta-D-glucose + a debranched limit dextrin <-> a limit dextrin with short branches + H2O  (intracellular)
   Genes: MetaCyc_GJPS_1447_MONOMER

691. MNXR63669_i, EC 2.4.1.25
   limit dextrin <-> a limit dextrin with short branches  (intracellular)
   Genes: MetaCyc_GJPS_554_MONOMER

692. MNXR39737_i, EC 2.4.1.1
   alpha-maltotriose + alpha-D-glucose 1-phosphate(2-) <-> alpha-maltotetraose + phosphate  (intracellular)

693. MNXR63884_i, EC 3.2.1.33
   H2O + limit dextrin <-> alpha-maltotetraose + a debranched limit dextrin  (intracellular)
   Genes: MetaCyc_GJPS_1447_MONOMER

694. MNXR37839_i, EC 2.4.1.1
   alpha-D-glucose 1-phosphate(2-) <-> a debranched limit dextrin + phosphate  (intracellular)

695. MNXR22557_i
   pyruvate + hydroxylamine <-> H2O + pyruvate oxime  (intracellular)

696. MNXR57496_i, EC 1.11.1.11
   H(+) + ascorbate + L-dehydroascorbate <-> 2 Ascorbate radical  (intracellular)